A KEGG organism pathway
Organism: Neotabrizicola shimadae (Prokaryotes > Bacteria > Alphaproteobacteria > Neotabrizicola)
The steps and any description are KEGG's general ones. This genome's genes are matched to them by orthology.

## Reaction sequence 1
1) D-Fructose 6-phosphate => D-Glucosamine 6-phosphate. L-Glutamine + D-Fructose 6-phosphate <=> L-Glutamate + D-Glucosamine 6-phosphate (R00768, EC 2.6.1.16). Catalysed by glutamine---fructose-6-phosphate transaminase (isomerizing): JO391_04250, glmS (JO391_05750).
2) D-Glucosamine 6-phosphate => alpha-D-Glucosamine 1-phosphate. alpha-D-Glucosamine 1-phosphate <=> D-Glucosamine 6-phosphate (R02060, EC 5.4.2.10). Catalysed by phosphoglucosamine mutase: JO391_11355.
3) alpha-D-Glucosamine 1-phosphate => N-Acetyl-alpha-D-glucosamine 1-phosphate. Acetyl-CoA + alpha-D-Glucosamine 1-phosphate <=> CoA + N-Acetyl-alpha-D-glucosamine 1-phosphate (R05332, EC 2.3.1.157). Catalysed by bifunctional UDP-N-acetylglucosamine pyrophosphorylase / glucosamine-1-phosphate N-acetyltransferase: glmU (JO391_05755).
4) N-Acetyl-alpha-D-glucosamine 1-phosphate => UDP-N-acetyl-alpha-D-glucosamine. UTP + N-Acetyl-alpha-D-glucosamine 1-phosphate <=> Diphosphate + UDP-N-acetyl-alpha-D-glucosamine (R00416, EC 2.7.7.23). Catalysed by bifunctional UDP-N-acetylglucosamine pyrophosphorylase / glucosamine-1-phosphate N-acetyltransferase: glmU.
5) UDP-N-acetyl-alpha-D-glucosamine => UDP-N-acetyl-3-(1-carboxyvinyl)-D-glucosamine. Phosphoenolpyruvate + UDP-N-acetyl-alpha-D-glucosamine <=> UDP-N-acetyl-3-(1-carboxyvinyl)-D-glucosamine + Orthophosphate (R00660, EC 2.5.1.7). Catalysed by UDP-N-acetylglucosamine 1-carboxyvinyltransferase: murA (JO391_00475).
6) UDP-N-acetyl-3-(1-carboxyvinyl)-D-glucosamine => UDP-N-acetylmuramate. UDP-N-acetylmuramate + NAD+ <=> UDP-N-acetyl-3-(1-carboxyvinyl)-D-glucosamine + NADH + H+ (R03191, EC 1.3.1.98). Catalysed by UDP-N-acetylmuramate dehydrogenase: murB (JO391_11930). Alternatively: UDP-N-acetylmuramate + NADP+ <=> UDP-N-acetyl-3-(1-carboxyvinyl)-D-glucosamine + NADPH + H+ (R03192, EC 1.3.1.98). Catalysed by UDP-N-acetylmuramate dehydrogenase: murB.

## Reaction sequence 2
1) D-Glucose 1-phosphate => dTDP-glucose. dTTP + D-Glucose 1-phosphate <=> Diphosphate + dTDP-glucose (R02328, EC 2.7.7.24). Catalysed by glucose-1-phosphate thymidylyltransferase: rfbA (JO391_14895).
2) dTDP-glucose => dTDP-4-oxo-6-deoxy-D-glucose. dTDP-glucose <=> dTDP-4-oxo-6-deoxy-D-glucose + H2O (R06513, EC 4.2.1.46). Catalysed by dTDP-glucose 4,6-dehydratase: rfbB (JO391_14905).
3) dTDP-4-oxo-6-deoxy-D-glucose <=> dTDP-4-dehydro-beta-L-rhamnose (R06514, EC 5.1.3.13). Catalysed by dTDP-4-dehydrorhamnose 3,5-epimerase: rfbC (JO391_14910).
4) dTDP-4-dehydro-beta-L-rhamnose => dTDP-L-rhamnose. dTDP-L-rhamnose + NADP+ <=> dTDP-4-dehydro-beta-L-rhamnose + NADPH + H+ (R02777, EC 1.1.1.133). Catalysed by dTDP-4-dehydrorhamnose reductase: rfbD (JO391_14900).

## Reaction sequence 3
1) alpha-D-Glucose => alpha-D-Glucose 6-phosphate. ATP + alpha-D-Glucose <=> ADP + alpha-D-Glucose 6-phosphate (R01786, EC 2.7.1.2). Catalysed by glucokinase: JO391_08520; glucokinase: JO391_16590.
2) alpha-D-Glucose 6-phosphate => D-Glucose 1-phosphate. D-Glucose 1-phosphate <=> alpha-D-Glucose 6-phosphate (R00959, EC 5.4.2.2). Catalysed by phosphoglucomutase: JO391_06645.
3) D-Glucose 1-phosphate => UDP-glucose. UTP + D-Glucose 1-phosphate <=> Diphosphate + UDP-glucose (R00289, EC 2.7.7.9). Catalysed by UTP--glucose-1-phosphate uridylyltransferase: galU (JO391_19455).

## Reaction sequence 4
1) D-Fructose 6-phosphate <=> D-Mannose 6-phosphate. D-Mannose 6-phosphate <=> D-Fructose 6-phosphate (R00772, EC 5.3.1.8). Catalysed by mannose-1-phosphate guanylyltransferase / mannose-6-phosphate isomerase: JO391_21190.
2) D-Mannose 6-phosphate <=> D-Mannose 1-phosphate (R01818, EC 5.4.2.8). Catalysed by phosphomannomutase: JO391_04685.
3) D-Mannose 1-phosphate => GDP-mannose. GTP + D-Mannose 1-phosphate <=> Diphosphate + GDP-mannose (R00885, EC 2.7.7.13). Catalysed by mannose-1-phosphate guanylyltransferase / mannose-6-phosphate isomerase: JO391_21190.

## Reaction sequence 5
1) GDP-mannose => GDP-4-dehydro-6-deoxy-D-mannose. GDP-mannose <=> GDP-4-dehydro-6-deoxy-D-mannose + H2O (R00888, EC 4.2.1.47). Catalysed by GDPmannose 4,6-dehydratase: gmd (JO391_21270).
2) GDP-4-dehydro-6-deoxy-D-mannose => GDP-L-fucose. GDP-L-fucose + NADP+ <=> GDP-4-dehydro-6-deoxy-D-mannose + NADPH + H+ (R05692, EC 1.1.1.271). Catalysed by GDP-L-fucose synthase: JO391_21245.

## Reaction sequence 6
1) UDP-glucose => UDP-glucuronate. UDP-glucose + H2O + 2 NAD+ <=> UDP-glucuronate + 2 NADH + 2 H+ (R00286, EC 1.1.1.22). Catalysed by UDPglucose 6-dehydrogenase: JO391_15105.
2) UDP-glucuronate <=> UDP-D-galacturonate (R01385, EC 5.1.3.6). Catalysed by UDP-glucuronate 4-epimerase: JO391_01330.

## Reaction sequence 7 (genes listed for only part of it)
1) D-Ribulose 5-phosphate => D-Arabinose 5-phosphate. D-Arabinose 5-phosphate <=> D-Ribulose 5-phosphate (R01530, EC 5.3.1.13). Catalysed by arabinose-5-phosphate isomerase: JO391_19505.
2) D-Arabinose 5-phosphate => 3-Deoxy-D-manno-octulosonate 8-phosphate. 3-Deoxy-D-manno-octulosonate 8-phosphate + Orthophosphate <=> Phosphoenolpyruvate + D-Arabinose 5-phosphate + H2O (R03254, EC 2.5.1.55). Catalysed by 2-dehydro-3-deoxyphosphooctonate aldolase (KDO 8-P synthase): kdsA (JO391_04065).
3) 3-Deoxy-D-manno-octulosonate 8-phosphate => 3-Deoxy-D-manno-octulosonate. Reaction R03350. No gene is listed for this step.
4) 3-Deoxy-D-manno-octulosonate => CMP-3-deoxy-D-manno-octulosonate. CTP + 3-Deoxy-D-manno-octulosonate <=> Diphosphate + CMP-3-deoxy-D-manno-octulosonate (R03351, EC 2.7.7.38). Catalysed by 3-deoxy-manno-octulosonate cytidylyltransferase (CMP-KDO synthetase): JO391_19445.

## Reaction sequence 8 (genes listed for only part of it)
1) 1,6-Anhydro-N-acetyl-beta-muramate => N-Acetylmuramic acid 6-phosphate. ATP + 1,6-Anhydro-N-acetyl-beta-muramate + H2O <=> ADP + N-Acetylmuramic acid 6-phosphate (R12755, EC 2.7.1.170). Catalysed by anhydro-N-acetylmuramic acid kinase: JO391_05255.
2) N-Acetylmuramic acid 6-phosphate => N-Acetylmuramate. Reaction R11785. No gene is listed for this step.
3) N-Acetylmuramate => N-Acetylmuramic acid alpha-1-phosphate. N-Acetylmuramate + ATP <=> N-Acetylmuramic acid alpha-1-phosphate + ADP (R11024, EC 2.7.1.221). Catalysed by N-acetylmuramate 1-kinase: JO391_19675.
4) N-Acetylmuramic acid alpha-1-phosphate => UDP-N-acetylmuramate. N-Acetylmuramic acid alpha-1-phosphate + UTP <=> UDP-N-acetylmuramate + Diphosphate (R11025, EC 2.7.7.99). Catalysed by N-acetyl-alpha-D-muramate 1-phosphate uridylyltransferase: JO391_19680.

## Further reactions
N-Acetyl-D-glucosamine => N-Acetyl-D-glucosamine 6-phosphate. ATP + N-Acetyl-D-glucosamine <=> ADP + N-Acetyl-D-glucosamine 6-phosphate (R01201, EC 2.7.1.59). Catalysed by N-acetylglucosamine kinase: JO391_04260, JO391_14985.
UDP-glucose <=> UDP-alpha-D-galactose (R00291, EC 5.1.3.2). Catalysed by UDP-glucose 4-epimerase: galE (JO391_07285).
D-Glucose 1-phosphate => ADP-glucose. ATP + D-Glucose 1-phosphate <=> Diphosphate + ADP-glucose (R00948, EC 2.7.7.27). Catalysed by glucose-1-phosphate adenylyltransferase: glgC (JO391_06630).
alpha-D-Glucose 6-phosphate <=> D-Fructose 6-phosphate (R13199, EC 5.3.1.9). Catalysed by glucose-6-phosphate isomerase: pgi (JO391_05380).
N-Acetyl-D-glucosamine => N-Acetyl-alpha-D-glucosamine 1-phosphate. N-Acetyl-D-glucosamine + ATP <=> N-Acetyl-alpha-D-glucosamine 1-phosphate + ADP (R08968, EC 2.7.1.162, 2.7.1.-). Catalysed by N-acetylmuramate 1-kinase: JO391_19675.
D-Fructose => D-Fructose 6-phosphate. ATP + D-Fructose <=> ADP + D-Fructose 6-phosphate (R00760, EC 2.7.1.4). Catalysed by fructokinase: JO391_09730.

This pathway is Biosynthesis of nucleotide sugars - Neotabrizicola shimadae.
KEGG pathway nsm01250
Class: Pathway map

## Modules complete in this genome
UDP-Glc biosynthesis, Glc => UDP-Glc (M00549)
dTDP-L-Rha biosynthesis, Glc-1P => dTDP-L-Rha (M00793)
UDP-GlcNAc biosynthesis, prokaryotes, Fru-6P => UDP-GlcNAc (M00909)
UDP-MurNAc biosynthesis, Fru-6P => UDP-MurNAc (M00995)
GDP-L-Fuc biosynthesis, GDP-Man => GDP-L-Fuc (M01016)
UDP-GlcA/GalA biosynthesis, UDP-Glc => UDP-GlcA => UDP-GalA (M00999)
GDP-Man biosynthesis, Fru-6P => GDP-Man (M01000)
